One subsystem of EMBL GEMs Ramlibacter tataouinensis TTB310, a genome-scale metabolic model of Ramlibacter tataouinensis TTB310: 6 reactions and 4 genes.
The model file names no subsystems; reactions are grouped by the subsystem or pathway that their identifiers have in BiGG, VMH, KEGG or MetaCyc, so a group may be only a fragment of its pathway.

- Acetyl-CoA + Decanoyl CoA <=> 3-Oxododecanoyl-CoA + CoA in the cytosol. Acetyl CoA C acyltransferase  decanoyl CoA (EC 2.3.1.16), encoded by WP_013900233.1.
- Acetyl-CoA + Dodecanoyl CoA n C120CoA <=> 3-Oxotetradecanoyl-CoA + CoA in the cytosol. Acetyl CoA C acyltransferase  dodecanoyl CoA, encoded by WP_013900233.1.
- O2 + 2 2-Methylbutanoyl-CoA => 2 H2O + 2 Trans-2-Methylbut-2-enoyl-CoA in the cytosol. Acyl CoA dehydrogenase  2 methylbutnoyl CoA (EC 1.3.99.2), encoded by WP_013900734.1.
- NAD+ + Decanoyl CoA <=> Trans-Dec-2-enoyl-CoA + H+ + NADH in the cytosol. Acyl CoA dehydrogenase  decanoyl CoA (EC 1.1.1, 1.3.99.3), encoded by WP_041675008.1.
- NAD+ + Dodecanoyl CoA n C120CoA <=> H+ + NADH + Trans Dodec 2 enoyl CoA in the cytosol. Acyl CoA dehydrogenase  dodecanoyl CoA, encoded by WP_041675008.1.
- NAD+ + 3-Hydroxy-2-methylpropanoate => H+ + NADH + S Methylmalonate semialdehyde in the cytosol. 3 hydroxyacyl CoA dehydrogenase, encoded by WP_041676105.1.

Genes: WP_013900233.1, WP_013900734.1, WP_041675008.1, WP_041676105.1

Subsystem: Lipids